One subsystem of BOFsensitivity_Yl (jdtibochab/sensitivityAnalysis), a genome-scale metabolic model of Yarrowia lipolytica CLIB122: 25 reactions and 34 genes.

- Acetate + ATP + CoA -> Acetyl-CoA + AMP + Diphosphate in the nucleus. acetyl-CoA synthetase nuclear, encoded by YALI0F05962g. Closed in the default model.
- NAD+ + Ethanol -> H+ + NADH + Acetaldehyde in the cytosol. alcohol dehydrogenase (ethanol to acetaldehyde), encoded by YALI0A15147g or YALI0A16379g or YALI0D25630g or YALI0E07766g or YALI0E17787g.
- 2 Acetaldehyde -> R Acetoin in the cytosol. acetaldehyde condensation, encoded by YALI0D10131g or YALI0D06930g.
- H2O + NADP+ + Acetaldehyde -> 2 H+ + NADPH + Acetate in the cytosol. aldehyde dehydrogenase (acetaldehyde, NADP), encoded by YALI0C03025g or YALI0D07942g or YALI0E00264g or YALI0F04444g.
- CoA + ATP + Acetate -> Acetyl-CoA + AMP + Diphosphate in the cytosol. acetyl-CoA synthetase, encoded by YALI0F05962g.
- Pyruvate + H+ + Acetaldehyde -> CO2 + R Acetoin in the cytosol. pyruvate decarboxylase (acetoin-forming), encoded by YALI0D10131g or YALI0D06930g.
- H2O + NAD+ + Acetaldehyde -> 2 H+ + NADH + Acetate in the cytosol. acetaldehyde dehydrogenase, encoded by YALI0C03025g or YALI0D07942g or YALI0E00264g or YALI0F04444g.
- H+ + NADH + Acetaldehyde -> NAD+ + Ethanol in the mitochondrion. mitochondrial alcohol dehydrogenase, encoded by YALI0D01738g or YALI0C06171g or YALI0E12463g or YALI0A15147g or YALI0F25003g or YALI0F08129g or YALI0B08404g or YALI0E19921g or YALI0F29623g.
- H2O + NAD+ + Acetaldehyde -> 2 H+ + NADH + Acetate in the mitochondrion. aldehyde dehydrogenase (acetylaldehyde, NAD), encoded by YALI0C03025g or YALI0D07942g or YALI0E00264g or YALI0F04444g.
- ATP + CoA + Acetate -> AMP + Acetyl-CoA + Diphosphate in the mitochondrion. acetyl-CoA synthetase, encoded by YALI0F05962g. Closed in the default model.
- H2O + NADP+ + Acetaldehyde -> 2 H+ + NADPH + Acetate in the mitochondrion. aldehyde dehydrogenase (acetylaldehyde, NADP), encoded by YALI0C03025g or YALI0D07942g or YALI0E00264g or YALI0F04444g.
- ATP + D-Glucose -> H+ + ADP + D-Glucose 6-phosphate in the cytosol. hexokinase (D-glucose:ATP), encoded by YALI0B22308g or YALI0E15488g.
- D-Glucose 6-phosphate <-> D-Fructose 6-phosphate in the cytosol. glucose-6-phosphate isomerase, encoded by YALI0F07711g.
- ATP + D-Fructose 6-phosphate -> H+ + ADP + D-Fructose 1,6-bisphosphate in the cytosol. phosphofructokinase, encoded by YALI0D16357g.
- H2O + D-Fructose 1,6-bisphosphate -> Phosphate + D-Fructose 6-phosphate in the cytosol. fructose-bisphosphatase, encoded by YALI0A15972g.
- D-Fructose 1,6-bisphosphate <-> Dihydroxyacetone phosphate + Glyceraldehyde 3-phosphate in the cytosol. fructose-bisphosphate aldolase, encoded by YALI0E26004g.
- Dihydroxyacetone phosphate <-> Glyceraldehyde 3-phosphate in the cytosol. triose-phosphate isomerase, encoded by YALI0F05214g.
- Phosphate + NAD+ + Glyceraldehyde 3-phosphate <-> H+ + NADH + 3-Phospho-D-glyceroyl phosphate in the cytosol. glyceraldehyde-3-phosphate dehydrogenase, encoded by YALI0C06369g.
- 3-Phospho-D-glyceroyl phosphate <-> H+ + 2 3 Disphospho D glycerate in the cytosol. diphosphoglyceromutase, encoded by YALI0B02728g.
- ADP + 3-Phospho-D-glyceroyl phosphate <-> ATP + 3-Phospho-D-glycerate in the cytosol. phosphoglycerate kinase, encoded by YALI0D12400g.
- 3-Phospho-D-glycerate <-> D-Glycerate 2-phosphate in the cytosol. phosphoglycerate mutase, encoded by YALI0B02728g.
- D-Glycerate 2-phosphate <-> H2O + Phosphoenolpyruvate in the cytosol. enolase, encoded by YALI0F16819g.
- H+ + Phosphoenolpyruvate + ADP -> Pyruvate + ATP in the cytosol. pyruvate kinase, encoded by YALI0F09185g.
- D-Glucose 6-phosphate <-> D-Glucose 1-phosphate in the cytosol. phosphoglucomutase, encoded by YALI0E02090g.
- ATP + Oxaloacetate -> CO2 + Phosphoenolpyruvate + ADP in the cytosol. phosphoenolpyruvate carboxykinase, encoded by YALI0C16995g.

Genes: YALI0D10131g, YALI0D06930g, YALI0F05962g, YALI0A15147g, YALI0A16379g, YALI0D25630g, YALI0E07766g, YALI0E17787g, YALI0D01738g, YALI0C06171g, YALI0E12463g, YALI0F25003g, YALI0F08129g, YALI0B08404g, YALI0E19921g, YALI0F29623g, YALI0C03025g, YALI0D07942g, YALI0E00264g, YALI0F04444g, YALI0B02728g, YALI0F16819g, YALI0A15972g, YALI0E26004g, YALI0F07711g, YALI0C06369g, YALI0B22308g, YALI0E15488g, YALI0C16995g, YALI0D16357g, YALI0E02090g, YALI0D12400g, YALI0F09185g, YALI0F05214g

Subsystem: Glycolysis/Gluconeogenesis